One subsystem of iHQW-TK (6) (AlCenme1/SM-GSMM-H.walsbyi), a genome-scale metabolic model of an organism or community that the file does not name: 22 reactions and 7 genes.
The model file names no subsystems; reactions are grouped by the subsystem or pathway that their identifiers have in BiGG, VMH, KEGG or MetaCyc, so a group may be only a fragment of its pathway.

reaction | equation | compartment | EC | gene rule | PMID
Adenylate kinase (Inorganic triphosphate) | AMP + Inorganic triphosphate <-> ADP + Diphosphate | cytosol | 2.7.4.3 | WP_020966579.1 | -
Adenylate kinase (Inorganic triphosphate) | AMP + Inorganic triphosphate <-> ADP + Diphosphate | cytosol | - | WP_020966579.1 | -
CTP synthase  NH3 | ATP + Ammonium + UTP -> ADP + CTP + 2 H+ + Phosphate | cytosol | 6.3.4.2 | WP_011572400.1 | -
Dihydoorotic acid dehydrogenase NAD | (S)-Dihydroorotate + NAD+ -> H+ + NADH + Orotate | cytosol | - | WP_011570350.1 | -
DHORD7 | (S)-Dihydroorotate + Coenzyme ferredoxin 420-2 (oxidized) <-> Coenzyme ferredoxin 420-2 (reduced) + Orotate | cytosol | - | - | -
5-Methylcytosine aminohydrolase | 5-Methylcytosine + H2O + H+ -> Ammonium + Thymine | cytosol | 3.5.4.1 | WP_011572568.1 | -
NTP2 | DATP + H2O -> DADP + H+ + Phosphate | cytosol | - | WP_048066926.1 | -
NTP6 | DCTP + H2O -> DCDP + H+ + Phosphate | cytosol | 3.6.1.15 | WP_048066926.1 | -
NTP8 | DUTP + H2O -> DUDP + H+ + Phosphate | cytosol | 3.6.1.15, 3.6.1.39 | WP_048066926.1 | -
DTTP nucleotidohydrolase | DTTP + H2O -> DTDP + H+ + Phosphate | cytosol | 3.6.1.39, 3.6.1.5 | WP_048066926.1 | -
Purine-nucleoside phosphorylase (Adenosine) | Adenosine + Phosphate <-> Adenine + Alpha-D-Ribose 1-phosphate | cytosol | - | WP_011571166.1 | -
Purine-nucleoside phosphorylase (Deoxyadenosine) | Deoxyadenosine + Phosphate <-> 2-Deoxy-D-ribose 1-phosphate + Adenine | cytosol | - | WP_011571166.1 | -
Deoxyuridine phosphorylase | Deoxyuridine + Phosphate <-> 2-Deoxy-D-ribose 1-phosphate + Uracil | cytosol | - | WP_011571166.1 | -
Purine-nucleoside phosphorylase (Deoxyguanosine) | Deoxyguanosine + Phosphate <-> 2-Deoxy-D-ribose 1-phosphate + Guanine | cytosol | - | WP_011571166.1 | -
Purine-nucleoside phosphorylase (Deoxyinosine) | Deoxyinosine + Phosphate <-> 2-Deoxy-D-ribose 1-phosphate + Hypoxanthine | cytosol | - | WP_011571166.1 | -
Purine-nucleoside phosphorylase (Inosine) | Inosine + Phosphate <-> Hypoxanthine + Alpha-D-Ribose 1-phosphate | cytosol | - | WP_011571166.1 | -
Purine-nucleoside phosphorylase (Xanthosine) | Phosphate + Xanthosine <-> Alpha-D-Ribose 1-phosphate + Xanthine | cytosol | - | WP_011571166.1 | -
Purine-nucleoside phosphorylase (Guanosine) | Guanosine + Phosphate -> Guanine + Alpha-D-Ribose 1-phosphate | cytosol | - | WP_011571166.1 | -
Thymidine kinase (ATP:thymidine) | ATP + Thymidine -> ADP + DTMP + H+ | cytosol | - | WP_011571070.1 | -
Nucleoside triphosphate pyrophosphorylase (utp) | H2O + UTP <-> Diphosphate + UMP + H+ | cytosol | - | - | -
Deoxyuridine kinase (ATP:Deoxyuridine) | ATP + Deoxyuridine -> ADP + DUMP + H+ | cytosol | - | WP_011571070.1 | -
5'-nucleotidase (dUMP) | DUMP + H2O -> Deoxyuridine + Phosphate | cytosol | - | WP_011571070.1 | -

Subsystem: Nucleotide Metabolism